One subsystem of Path2Models BMID000000142630, a genome-scale metabolic model of Bacillus subtilis subsp. natto (strain BEST195): 1 reaction and 1 gene.
The model assigns no subsystems; reactions are grouped by the KEGG pathway of their KEGG reaction, so a group may be only a fragment of its pathway. Arrows are two-way because the pipeline did not curate directions.

1. 2-Hydroxy-5-methyl-cis,cis-muconate 2-Oxo-5-methyl-cis-muconate isomerase, EC 5.3.2.-
   2-Hydroxy-5-methyl-cis,cis-muconate ⇌ 5-methyl-2-oxo-3-hexene-1,6-dioate  (intracellular)
   Genes: BSNT_05741
   KEGG R05389

Subsystem: Xylene degradation